One subsystem of Achromobacter xylosoxidans GCA_900009115.1 (cristalzucsd/Achromobacter_xylosoxidans), a genome-scale metabolic model of Achromobacter xylosoxidans: 43 reactions and 41 genes.
The model file names no subsystems; reactions are grouped by the subsystem or pathway that their identifiers have in BiGG, VMH, KEGG or MetaCyc, so a group may be only a fragment of its pathway.

1. Acyl-CoA dehydrogenase (dodecanoyl-CoA), EC 1.3.99.3, 1.3.99.-, 1.3.3.6, 1.3.8.8, 1.3.8.7
   Dodecanoyl-CoA (n-C12:0CoA) + FAD ⇌ FADH2 + Trans-Dodec-2-enoyl-CoA  (cytoplasm)
   Genes: G_CUR65490__46__1 [CUR65490.1] or G_CUR69257__46__1 [CUR69257.1] or G_CUR70440__46__1 [CUR70440.1]
   Rhea 47298, 47296; KEGG R03857; MetaNetX MNXR95299

2. 3-hydroxyacyl-CoA dehydratase (3-hydroxydodecanoyl-CoA), EC 4.2.1.17, 4.2.1.74
   (S)-3-Hydroxydodecanoyl-CoA ⇌ H2O + Trans-Dodec-2-enoyl-CoA  (cytoplasm)
   Genes: G_CUR65972__46__1 [CUR65972.1] or G_CUR65971__46__1 [CUR65971.1] or G_CUR65791__46__1 [CUR65791.1] or G_CUR65505__46__1 [CUR65505.1] or G_CUR65488__46__1 [CUR65488.1] or G_CUR68198__46__1 [CUR68198.1] or G_CUR68759__46__1 [CUR68759.1] or G_CUR69255__46__1 [CUR69255.1] or G_CUR69402__46__1 [CUR69402.1] or G_CUR69545__46__1 [CUR69545.1] or G_CUR70102__46__1 [CUR70102.1] or G_CUR70119__46__1 [CUR70119.1] or G_CUR67621__46__1 [CUR67621.1]
   Rhea 31078, 31075; KEGG R04170; MetaNetX MNXR97890

3. Acyl-CoA dehydrogenase (octanoyl-CoA), EC 1.3.99.3, 1.3.99.-, 1.3.3.6, 1.3.8.8, 1.3.8.7
   Octanoyl-CoA (n-C8:0CoA) + FAD ⇌ FADH2 + Trans-Oct-2-enoyl-CoA  (cytoplasm)
   Genes: G_CUR65490__46__1 [CUR65490.1] or G_CUR69257__46__1 [CUR69257.1] or G_CUR70440__46__1 [CUR70440.1]
   Rhea 48182, 30945; KEGG R03777; MetaNetX MNXR95304

4. 3-hydroxyacyl-CoA dehydratase (3-hydroxyoctanoyl-CoA), EC 4.2.1.17, 4.2.1.74
   (S)-3-Hydroxyoctanoyl-CoA ⇌ H2O + Trans-Oct-2-enoyl-CoA  (cytoplasm)
   Genes: G_CUR65972__46__1 [CUR65972.1] or G_CUR65971__46__1 [CUR65971.1] or G_CUR65971__46__1 [CUR65971.1] or G_CUR65791__46__1 [CUR65791.1] or G_CUR65791__46__1 [CUR65791.1] or G_CUR65791__46__1 [CUR65791.1] or G_CUR68198__46__1 [CUR68198.1] or G_CUR68198__46__1 [CUR68198.1] or G_CUR69255__46__1 [CUR69255.1] or G_CUR69402__46__1 [CUR69402.1] or G_CUR69402__46__1 [CUR69402.1] or G_CUR70102__46__1 [CUR70102.1] or G_CUR70104__46__1 [CUR70104.1] or G_CUR70119__46__1 [CUR70119.1] or G_CUR67621__46__1 [CUR67621.1]
   Rhea 31202, 31200; KEGG R04746; MetaNetX MNXR97888

5. Acyl-CoA dehydrogenase (tetradecanoyl-CoA), EC 1.3.99.3, 1.3.8.9, 1.3.99.-, 1.3.3.6, 1.3.8.8, 1.3.8.7
   Tetradecanoyl-CoA (n-C14:0CoA) + FAD ⇌ FADH2 + Trans-Tetradec-2-enoyl-CoA  (cytoplasm)
   Genes: G_CUR65490__46__1 [CUR65490.1] or G_CUR69257__46__1 [CUR69257.1] or G_CUR70440__46__1 [CUR70440.1]
   Rhea 28361, 28358; KEGG R03990; MetaNetX MNXR95300

6. 3-hydroxyacyl-CoA dehydratase (3-hydroxytetradecanoyl-CoA), EC 4.2.1.17, 4.2.1.74
   (S)-3-Hydroxytetradecanoyl-CoA ⇌ H2O + Trans-Tetradec-2-enoyl-CoA  (cytoplasm)
   Rhea 31173, 31171; KEGG R04740; MetaNetX MNXR97891

7. 3-cis-2-trans-enoyl-CoA isomerase, EC 5.3.3.8
   Tetradecenoyl-CoA (n-C14:1CoA) ⇌ Trans-Tetradec-2-enoyl-CoA  (cytoplasm)
   Genes: G_CUR70102__46__1 [CUR70102.1]
   MetaNetX MNXR96940

8. 3-hydroxyacyl-CoA dehydrogenase (3-oxooctadecanoyl-CoA), peroxisomal, EC 1.1.1.35
   H+ + 3-Oxooctadecanoyl-CoA + NADH ⇌ (S)-3-Hydroxyoctadecanoyl-CoA + NAD+  (cytoplasm)
   Genes: G_CUR65966__46__1 [CUR65966.1] or G_CUR68185__46__1 [CUR68185.1] or G_CUR70104__46__1 [CUR70104.1] or G_CUR70481__46__1 [CUR70481.1]
   MetaNetX MNXR100549

9. 3-hydroxyacyl-CoA dehydratase (3-hydroxyoctadecanoyl-CoA), EC 4.2.1.134, 4.2.1.17
   (S)-3-Hydroxyoctadecanoyl-CoA ⇌ Trans-Octadec-2-enoyl-CoA + H2O  (cytoplasm)
   Genes: G_CUR65972__46__1 [CUR65972.1] or G_CUR65971__46__1 [CUR65971.1] or G_CUR65791__46__1 [CUR65791.1] or G_CUR65505__46__1 [CUR65505.1] or G_CUR65488__46__1 [CUR65488.1] or G_CUR68198__46__1 [CUR68198.1] or G_CUR68759__46__1 [CUR68759.1] or G_CUR69255__46__1 [CUR69255.1] or G_CUR69402__46__1 [CUR69402.1] or G_CUR69545__46__1 [CUR69545.1] or G_CUR70102__46__1 [CUR70102.1] or G_CUR70119__46__1 [CUR70119.1] or G_CUR67621__46__1 [CUR67621.1]
   MetaNetX MNXR97893

10. 3-cis-2-trans-enoyl-CoA isomerase, EC 5.3.3.8
   Octadecenoyl-CoA (n-C18:1CoA) ⇌ Trans-Octadec-2-enoyl-CoA  (cytoplasm)
   Genes: G_CUR70102__46__1 [CUR70102.1]
   MetaNetX MNXR96942

11. Acyl-CoA dehydrogenase (octadecanoyl-CoA)
   Stearoyl-CoA (n-C18:0CoA) + FAD ⇌ FADH2 + Trans-Octadec-2-enoyl-CoA  (cytoplasm)
   Genes: G_CUR70100__46__1 [CUR70100.1]
   Rhea 40846, 47240; MetaNetX MNXR95317

12. 3-cis-2-trans-enoyl-CoA isomerase, EC 5.3.3.8
   Hexadecenoyl-CoA (n-C16:1CoA) ⇌ Trans-Hexadec-2-enoyl-CoA  (cytoplasm)
   Genes: G_CUR70102__46__1 [CUR70102.1]
   MetaNetX MNXR96941

13. Acyl-CoA dehydrogenase (hexadecanoyl-CoA), EC 1.3.99.3, 1.3.8.9, 1.3.99.-, 1.3.3.6, 1.3.8.8, 1.3.8.7
   Palmitoyl-CoA (n-C16:0CoA) + FAD ⇌ FADH2 + Trans-Hexadec-2-enoyl-CoA  (cytoplasm)
   Genes: G_CUR65490__46__1 [CUR65490.1] or G_CUR69257__46__1 [CUR69257.1] or G_CUR70440__46__1 [CUR70440.1]
   Rhea 43449, 30748; KEGG R01279; MetaNetX MNXR95301

14. 3-hydroxyacyl-CoA dehydratase (3-hydroxyhexadecanoyl-CoA), EC 4.2.1.17, 4.2.1.74
   (S)-3-Hydroxyhexadecanoyl-CoA ⇌ H2O + Trans-Hexadec-2-enoyl-CoA  (cytoplasm)
   Genes: G_CUR70102__46__1 [CUR70102.1]
   Rhea 31163, 31166; KEGG R04738; MetaNetX MNXR97892

15. Acetyl-CoA acyltransferase (hexadecanoyl-CoA), (r)
   3-Oxooctadecanoyl-CoA + CoA ⇌ Acetyl-CoA + Palmitoyl-CoA (n-C16:0CoA)  (cytoplasm)
   Genes: G_CUR70101__46__1 [CUR70101.1] or G_CUR69662__46__1 [CUR69662.1]
   Rhea 35282, 35280; MetaNetX MNXR95204

16. Acetyl-CoA carboxylase, EC 6.4.1.2
   Acetyl-CoA + ATP + Bicarbonate → H+ + ADP + Phosphate + Malonyl CoA  (cytoplasm)
   Genes: (G_CUR65093__46__1 [CUR65093.1] and G_CUR70158__46__1 [CUR70158.1]) or G_CUR65745__46__1 [CUR65745.1] or G_CUR66183__46__1 [CUR66183.1]
   Rhea 11308, 11311; KEGG R00742; MetaNetX MNXR95219

17. Malonyl-CoA-ACP transacylase, EC 2.3.1.85, 2.3.1.86, 2.3.1.0, 2.3.1.39, 2.3.1.-
   Malonyl CoA + Acyl carrier protein ⇌ Malonyl-[acyl-carrier protein] + CoA  (cytoplasm)
   Genes: G_CUR65079__46__1 [CUR65079.1]
   KEGG R01626; MetaNetX MNXR101421

18. Beta-ketoacyl-ACP synthase, EC 2.3.1.180, 2.3.1.85, 2.3.1.86, 2.3.1.179, 2.3.1.-, 2.3.1.41
   H+ + Acetyl-ACP + Malonyl-[acyl-carrier protein] → Acetoacetyl-ACP + CO2 + Acyl carrier protein  (cytoplasm)
   Genes: G_CUR65076__46__1 [CUR65076.1]
   KEGG R04355; MetaNetX MNXR100912

19. Acetyl-CoA ACP transacylase, EC 2.3.1.180, 2.3.1.85, 2.3.1.86, 2.3.1.179, 2.3.1.-, 2.3.1.38, 2.3.1.41
   Acetyl-CoA + Acyl carrier protein ⇌ Acetyl-ACP + CoA  (cytoplasm)
   Genes: G_CUR65076__46__1 [CUR65076.1] or G_CUR65080__46__1 [CUR65080.1] or G_CUR68003__46__1 [CUR68003.1]
   KEGG R01624; MetaNetX MNXR95376

20. Malonyl-ACP decarboxylase, EC 4.1.1.87
   H+ + Malonyl-[acyl-carrier protein] → Acetyl-ACP + CO2  (cytoplasm)
   Genes: G_CUR65076__46__1 [CUR65076.1]
   KEGG R09482; MetaNetX MNXR101327

21. Beta-ketoacyl-ACP synthase (2), EC 2.3.1.180
   H+ + Acetyl-CoA + Malonyl-[acyl-carrier protein] → Acetoacetyl-ACP + CoA + CO2  (cytoplasm)
   Genes: G_CUR65080__46__1 [CUR65080.1]
   KEGG R10707; MetaNetX MNXR100913

22. Acetyl-CoA C-acyltransferase (tetradecanoyl-CoA) (r), EC 2.3.1.9, 2.3.1.16, 2.3.1.155
   Acetyl-CoA + Tetradecanoyl-CoA (n-C14:0CoA) ⇌ 3-Oxohexadecanoyl-CoA + CoA  (cytoplasm)
   Genes: G_CUR66278__46__1 [CUR66278.1] or G_CUR68229__46__1 [CUR68229.1] or G_CUR69256__46__1 [CUR69256.1] or G_CUR69834__46__1 [CUR69834.1] or G_CUR69841__46__1 [CUR69841.1] or G_CUR70101__46__1 [CUR70101.1] or G_CUR70105__46__1 [CUR70105.1] or G_CUR70439__46__1 [CUR70439.1] or G_CUR69662__46__1 [CUR69662.1]
   Rhea 18163, 18164; KEGG R03991; MetaNetX MNXR95203

23. 3-hydroxyacyl-CoA dehydrogenase (3-oxohexadecanoyl-CoA), EC 1.1.1.35, 1.1.1.211
   3-Oxohexadecanoyl-CoA + H+ + NADH ⇌ NAD+ + (S)-3-Hydroxyhexadecanoyl-CoA  (cytoplasm)
   Genes: G_CUR65966__46__1 [CUR65966.1] or G_CUR68185__46__1 [CUR68185.1] or G_CUR69255__46__1 [CUR69255.1] or G_CUR69255__46__1 [CUR69255.1] or G_CUR70104__46__1 [CUR70104.1] or G_CUR70481__46__1 [CUR70481.1]
   Rhea 31161, 31160; KEGG R04737; MetaNetX MNXR100548

24. Acetyl-CoA C-acyltransferase (butanoyl-CoA) (r), EC 2.3.1.9, 2.3.1.16
   Acetyl-CoA + Butanoyl-CoA ⇌ 3-Oxohexanoyl-CoA + CoA  (cytoplasm)
   Genes: G_CUR66278__46__1 [CUR66278.1] or G_CUR68229__46__1 [CUR68229.1] or G_CUR69256__46__1 [CUR69256.1] or G_CUR69834__46__1 [CUR69834.1] or G_CUR69841__46__1 [CUR69841.1] or G_CUR70101__46__1 [CUR70101.1] or G_CUR70105__46__1 [CUR70105.1] or G_CUR70439__46__1 [CUR70439.1] or G_CUR69662__46__1 [CUR69662.1]
   Rhea 31114, 31113; KEGG R01177; MetaNetX MNXR95196

25. 3-hydroxyacyl-CoA dehydrogenase (3-oxohexanoyl-CoA), EC 1.1.1.35, 1.1.1.211
   H+ + 3-Oxohexanoyl-CoA + NADH ⇌ NAD+ + (S)-3-Hydroxyhexanoyl-CoA  (cytoplasm)
   Genes: G_CUR65966__46__1 [CUR65966.1] or G_CUR68185__46__1 [CUR68185.1] or G_CUR70104__46__1 [CUR70104.1] or G_CUR70481__46__1 [CUR70481.1]
   Rhea 31145, 31144; KEGG R04748; MetaNetX MNXR100543

26. 3-hydroxyacyl-CoA dehydratase (3-hydroxyhexanoyl-CoA), EC 4.2.1.17, 4.2.1.74
   (S)-3-Hydroxyhexanoyl-CoA ⇌ Trans-Hex-2-enoyl-CoA + H2O  (cytoplasm)
   Genes: G_CUR65972__46__1 [CUR65972.1] or G_CUR65971__46__1 [CUR65971.1] or G_CUR65971__46__1 [CUR65971.1] or G_CUR65791__46__1 [CUR65791.1] or G_CUR65791__46__1 [CUR65791.1] or G_CUR65791__46__1 [CUR65791.1] or G_CUR68198__46__1 [CUR68198.1] or G_CUR68198__46__1 [CUR68198.1] or G_CUR69255__46__1 [CUR69255.1] or G_CUR69402__46__1 [CUR69402.1] or G_CUR69402__46__1 [CUR69402.1] or G_CUR70102__46__1 [CUR70102.1] or G_CUR70104__46__1 [CUR70104.1] or G_CUR70119__46__1 [CUR70119.1] or G_CUR67621__46__1 [CUR67621.1]
   Rhea 30548, 30547; KEGG R04749; MetaNetX MNXR97886

27. Acyl-CoA dehydrogenase (hexanoyl-CoA), EC 1.3.99.3
   Hexanoyl-CoA (n-C6:0CoA) + FAD ⇌ FADH2 + Trans-Hex-2-enoyl-CoA  (cytoplasm)
   Genes: G_CUR70100__46__1 [CUR70100.1]
   MetaNetX MNXR95303

28. Acetyl-CoA C-acyltransferase (octanoyl-CoA) (r), EC 2.3.1.9, 2.3.1.16
   Acetyl-CoA + Octanoyl-CoA (n-C8:0CoA) ⇌ 3-Oxodecanoyl-CoA + CoA  (cytoplasm)
   Genes: G_CUR66278__46__1 [CUR66278.1] or G_CUR68229__46__1 [CUR68229.1] or G_CUR69256__46__1 [CUR69256.1] or G_CUR69834__46__1 [CUR69834.1] or G_CUR69841__46__1 [CUR69841.1] or G_CUR70101__46__1 [CUR70101.1] or G_CUR70105__46__1 [CUR70105.1] or G_CUR70439__46__1 [CUR70439.1] or G_CUR69662__46__1 [CUR69662.1]
   Rhea 31087, 31089; KEGG R03778; MetaNetX MNXR95198

29. 3-hydroxyacyl-CoA dehydrogenase (3-oxodecanoyl-CoA), EC 1.1.1.35, 1.1.1.211
   H+ + 3-Oxodecanoyl-CoA + NADH ⇌ NAD+ + (S)-3-Hydroxydecanoyl-CoA  (cytoplasm)
   Genes: G_CUR65966__46__1 [CUR65966.1] or G_CUR68185__46__1 [CUR68185.1] or G_CUR69255__46__1 [CUR69255.1] or G_CUR69255__46__1 [CUR69255.1] or G_CUR70104__46__1 [CUR70104.1] or G_CUR70481__46__1 [CUR70481.1]
   Rhea 31190, 31187; KEGG R04743; MetaNetX MNXR100545

30. 3-hydroxyacyl-CoA dehydratase (3-hydroxydecanoyl-CoA), EC 4.2.1.17, 4.2.1.74
   (S)-3-Hydroxydecanoyl-CoA ⇌ Trans-Dec-2-enoyl-CoA + H2O  (cytoplasm)
   Rhea 31193, 31191; KEGG R04744; MetaNetX MNXR97889

31. Acyl-CoA dehydrogenase (decanoyl-CoA), EC 1.3.99.3
   Decanoyl-CoA (n-C10:0CoA) + FAD ⇌ FADH2 + Trans-Dec-2-enoyl-CoA  (cytoplasm)
   Genes: G_CUR70100__46__1 [CUR70100.1]
   MetaNetX MNXR95298

32. Acetyl-CoA C-acyltransferase (dodecanoyl-CoA) (r), EC 2.3.1.9, 2.3.1.16
   Acetyl-CoA + Dodecanoyl-CoA (n-C12:0CoA) ⇌ 3-Oxotetradecanoyl-CoA + CoA  (cytoplasm)
   Genes: G_CUR66278__46__1 [CUR66278.1] or G_CUR68229__46__1 [CUR68229.1] or G_CUR69256__46__1 [CUR69256.1] or G_CUR69834__46__1 [CUR69834.1] or G_CUR69841__46__1 [CUR69841.1] or G_CUR70101__46__1 [CUR70101.1] or G_CUR70105__46__1 [CUR70105.1] or G_CUR70439__46__1 [CUR70439.1] or G_CUR69662__46__1 [CUR69662.1]
   Rhea 31093, 31094; KEGG R03858; MetaNetX MNXR95201

33. 3-hydroxyacyl-CoA dehydrogenase (3-oxotetradecanoyl-CoA), EC 1.1.1.35, 1.1.1.211
   H+ + 3-Oxotetradecanoyl-CoA + NADH ⇌ NAD+ + (S)-3-Hydroxytetradecanoyl-CoA  (cytoplasm)
   Genes: G_CUR65966__46__1 [CUR65966.1] or G_CUR68185__46__1 [CUR68185.1] or G_CUR69255__46__1 [CUR69255.1] or G_CUR69255__46__1 [CUR69255.1] or G_CUR70104__46__1 [CUR70104.1] or G_CUR70481__46__1 [CUR70481.1]
   Rhea 31169, 31167; KEGG R04739; MetaNetX MNXR100547

34. Acetyl-CoA:oxalate CoA-transferase
   Acetyl-CoA + Oxalate ⇌ Acetate + Oxalyl-CoA  (cytoplasm)
   Genes: G_CUR65967__46__1 [CUR65967.1]

35. Acetyl-CoA C-acetyltransferase, EC 2.3.1.9
   2 Acetyl-CoA ⇌ Acetoacetyl-CoA + CoA  (cytoplasm)
   Genes: G_CUR69662__46__1 [CUR69662.1]
   Rhea 21038, 21037; KEGG R00238; MetaNetX MNXR95194

36. 3-hydroxyacyl-CoA dehydrogenase (acetoacetyl-CoA), EC 1.1.1.35
   H+ + Acetoacetyl-CoA + NADH ⇌ (S)-3-Hydroxybutanoyl-CoA + NAD+  (cytoplasm)
   Genes: G_CUR65966__46__1 [CUR65966.1] or G_CUR68185__46__1 [CUR68185.1] or G_CUR70104__46__1 [CUR70104.1] or G_CUR70481__46__1 [CUR70481.1] or G_CUR69255__46__1 [CUR69255.1] or G_CUR69676__46__1 [CUR69676.1] or G_CUR70102__46__1 [CUR70102.1]
   Rhea 30801, 30802; KEGG R01975; MetaNetX MNXR100541

37. 3-hydroxyacyl-CoA dehydratase (3-hydroxybutanoyl-CoA), EC 4.2.1.150, 4.2.1.17, 4.2.1.55
   (S)-3-Hydroxybutanoyl-CoA ⇌ H2O + Crotonoyl-CoA  (cytoplasm)
   Genes: G_CUR65972__46__1 [CUR65972.1] or G_CUR65971__46__1 [CUR65971.1] or G_CUR65971__46__1 [CUR65971.1] or G_CUR65791__46__1 [CUR65791.1] or G_CUR65791__46__1 [CUR65791.1] or G_CUR65791__46__1 [CUR65791.1] or G_CUR68198__46__1 [CUR68198.1] or G_CUR68198__46__1 [CUR68198.1] or G_CUR69255__46__1 [CUR69255.1] or G_CUR69402__46__1 [CUR69402.1] or G_CUR69402__46__1 [CUR69402.1] or G_CUR70102__46__1 [CUR70102.1] or G_CUR70104__46__1 [CUR70104.1] or G_CUR70119__46__1 [CUR70119.1] or G_CUR67621__46__1 [CUR67621.1]
   Rhea 26559, 26558; KEGG R03026; MetaNetX MNXR97883

38. Acyl-CoA dehydrogenase (butanoyl-CoA)
   FADH2 + Crotonoyl-CoA → Butanoyl-CoA + FAD  (cytoplasm)
   Genes: G_CUR68529__46__1 [CUR68529.1]

39. Acyl-CoA dehydrogenase (butanoyl-CoA), EC 1.3.99.3, 1.3.8.1, 1.3.99.-, 1.3.3.6, 1.3.8.7
   Butanoyl-CoA + FAD → FADH2 + Crotonoyl-CoA  (cytoplasm)
   Genes: G_CUR68529__46__1 [CUR68529.1]
   Rhea 24006, 30733; KEGG R01175; MetaNetX MNXR95302

40. Acetyl-CoA C-acyltransferase (decanoyl-CoA) (r), EC 2.3.1.9
   Acetyl-CoA + Decanoyl-CoA (n-C10:0CoA) ⇌ 3-Oxododecanoyl-CoA + CoA  (cytoplasm)
   Genes: G_CUR69662__46__1 [CUR69662.1]
   MetaNetX MNXR95199

41. 3-hydroxyacyl-CoA dehydrogenase (3-oxododecanoyl-CoA), EC 1.1.1.35, 1.1.1.211
   H+ + 3-Oxododecanoyl-CoA + NADH ⇌ NAD+ + (S)-3-Hydroxydodecanoyl-CoA  (cytoplasm)
   Genes: G_CUR65966__46__1 [CUR65966.1] or G_CUR68185__46__1 [CUR68185.1] or G_CUR69255__46__1 [CUR69255.1] or G_CUR69255__46__1 [CUR69255.1] or G_CUR70104__46__1 [CUR70104.1] or G_CUR70481__46__1 [CUR70481.1]
   Rhea 31182, 31181; KEGG R04741; MetaNetX MNXR100546

42. Acetyl-CoA C-acyltransferase (hexanoyl-CoA) (r), EC 2.3.1.9
   Acetyl-CoA + Hexanoyl-CoA (n-C6:0CoA) ⇌ 3-Oxooctanoyl-CoA + CoA  (cytoplasm)
   Genes: G_CUR69662__46__1 [CUR69662.1]
   MetaNetX MNXR95197

43. 3-hydroxyacyl-CoA dehydrogenase (3-oxooctanoyl-CoA), EC 1.1.1.35, 1.1.1.211
   H+ + 3-Oxooctanoyl-CoA + NADH ⇌ NAD+ + (S)-3-Hydroxyoctanoyl-CoA  (cytoplasm)
   Genes: G_CUR65966__46__1 [CUR65966.1] or G_CUR68185__46__1 [CUR68185.1] or G_CUR69255__46__1 [CUR69255.1] or G_CUR70102__46__1 [CUR70102.1] or G_CUR70104__46__1 [CUR70104.1] or G_CUR70481__46__1 [CUR70481.1]
   Rhea 31196, 31198; KEGG R04745; MetaNetX MNXR100544

Subsystem: Membrane Lipid Metabolism